Tyrosine metabolism in [Clostridium] sp. 26 22 (metagenomic species pangenome msp_0947)
Subsystem of Gut microbiome atlas model msp_0947, a genome-scale metabolic model of [Clostridium] sp. 26 22 (metagenomic species pangenome msp_0947). It holds 4 reactions.
The model file names no subsystems; reactions are grouped by the subsystem or pathway that their identifiers have in BiGG, VMH, KEGG or MetaCyc, so a group may be only a fragment of its pathway.

- O2 + Homogentisate → H+ + 4-Maleylacetoacetate in the cytosol. Homogentisate:oxygen 1,2-oxidoreductase (decyclizing) (EC 1.13.11.5), no gene assigned.
- 4-Maleylacetoacetate ⇌ Fumarylacetoacetate in the cytosol. 4-Maleylacetoacetate cis-trans-isomerase (EC 5.2.1.2), no gene assigned.
- H2O + Fumarylacetoacetate → H+ + Fumarate + Acetoacetate in the cytosol. 4-Fumarylacetoacetate fumarylhydrola (EC 3.7.1.2), no gene assigned.
- NADH + H+ + 3,4-Dihydroxymandelaldehyde → NAD + 3,4-Dihydroxyphenylethyleneglycol in the cytosol. 3,4-Dihydroxyphenylethyleneglycol:NAD+ oxidoreductase (EC 1.1.1.1), no gene assigned.